A KEGG organism pathway
Organism: Stappia indica (Prokaryotes > Bacteria > Alphaproteobacteria > Stappia) (part 2 of 2)
Derived from the reference map by orthology, which does not show that the pathway is active here.

[Further reactions]
Pyruvate <=> Acetyl-CoA. Pyruvate + CoA + NAD+ <=> Acetyl-CoA + CO2 + NADH + H+ (R00209, EC 1.2.1.104). Catalysed by pyruvate dehydrogenase E1 component subunit alpha: pdhA (GH266_01495); pyruvate dehydrogenase E1 component subunit beta: GH266_01490; pyruvate dehydrogenase E1 component: GH266_15130; dihydrolipoyl dehydrogenase: lpdA (GH266_01480), GH266_15485, lpdA (GH266_23045); pyruvate dehydrogenase E2 component (dihydrolipoyllysine-residue acetyltransferase): GH266_01485, GH266_15855.
Pyruvate + Succinate semialdehyde <=> 2,4-Dihydroxyhept-2-enedioate. Succinate semialdehyde + Pyruvate <=> 2,4-Dihydroxyhept-2-enedioate (R01647, EC 4.1.2.52). Catalysed by 4-hydroxy-2-oxoheptanedioate aldolase: GH266_05665.
Succinate semialdehyde <=> Succinate. Succinate semialdehyde + NAD+ + H2O <=> Succinate + NADH + H+ (R00713, EC 1.2.1.16). Catalysed by succinate-semialdehyde dehydrogenase / glutarate-semialdehyde dehydrogenase: GH266_19620, GH266_20320, GH266_22235.
Succinate semialdehyde <=> Succinate. Succinate semialdehyde + NADP+ + H2O <=> Succinate + NADPH + H+ (R00714, EC 1.2.1.16, 1.2.1.79). Catalysed by succinate-semialdehyde dehydrogenase / glutarate-semialdehyde dehydrogenase: GH266_19620, GH266_20320, GH266_22235.
(S)-3-Hydroxybutanoyl-CoA <=> Acetoacetyl-CoA. (S)-3-Hydroxybutanoyl-CoA + NADP+ <=> Acetoacetyl-CoA + NADPH + H+ (R01976, EC 1.1.1.157). Catalysed by 3-hydroxybutyryl-CoA dehydrogenase: GH266_11745.
L-Glutamate <=> L-Glutamine. 2 L-Glutamate + NADP+ <=> L-Glutamine + 2-Oxoglutarate + NADPH + H+ (R00114, EC 1.4.1.13). Catalysed by glutamate synthase (NADPH) large chain: gltB; glutamate synthase (NADPH) small chain: gltD.
L-Glutamate <=> 2-Oxoglutarate. L-Glutamate + NAD+ + H2O <=> 2-Oxoglutarate + Ammonia + NADH + H+ (R00243, EC 1.4.1.2). Catalysed by glutamate dehydrogenase: GH266_11950.
2-Oxoglutarate <=> Succinyl-CoA. 2-Oxoglutarate + CoA + NAD+ <=> Succinyl-CoA + CO2 + NADH + H+ (R08549, EC 1.2.1.105). Catalysed by 2-oxoglutarate dehydrogenase E1 component: GH266_15460; dihydrolipoyl dehydrogenase: lpdA, GH266_15485; 2-oxoglutarate dehydrogenase E2 component (dihydrolipoamide succinyltransferase): odhB (GH266_15465).
L-Glutamate <=> 4-Aminobutanoate. L-Glutamate <=> 4-Aminobutanoate + CO2 (R00261, EC 4.1.1.15). Catalysed by glutamate decarboxylase: GH266_09315.
L-Glutamate <=> L-Glutamyl-tRNA(Glu). tRNA(Glu) + L-Glutamate + ATP <=> L-Glutamyl-tRNA(Glu) + Diphosphate + AMP (R05578, EC 6.1.1.17). Catalysed by glutamyl-tRNA synthetase: GH266_01705, GH266_02490.
(S)-4-Amino-5-oxopentanoate <=> 5-Aminolevulinate. 5-Aminolevulinate <=> (S)-4-Amino-5-oxopentanoate (R02272, EC 5.4.3.8). Catalysed by glutamate-1-semialdehyde 2,1-aminomutase: GH266_01115.
5-Aminolevulinate <=> Porphobilinogen. 2 5-Aminolevulinate <=> Porphobilinogen + 2 H2O (R00036, EC 4.2.1.24). Catalysed by porphobilinogen synthase: hemB (GH266_00445).
Porphobilinogen <=> Hydroxymethylbilane. 4 Porphobilinogen + H2O <=> Hydroxymethylbilane + 4 Ammonia (R00084, EC 2.5.1.61). Catalysed by hydroxymethylbilane synthase: hemC (GH266_12110).
Hydroxymethylbilane <=> Uroporphyrinogen III. Hydroxymethylbilane <=> Uroporphyrinogen III + H2O (R03165, EC 4.2.1.75). Catalysed by uroporphyrinogen-III synthase: GH266_12105.
Uroporphyrinogen III <=> Precorrin 2. 2 S-Adenosyl-L-methionine + Uroporphyrinogen III <=> 2 S-Adenosyl-L-homocysteine + Precorrin 2 (R03194, EC 2.1.1.107). Catalysed by uroporphyrin-III C-methyltransferase / precorrin-2 dehydrogenase / sirohydrochlorin ferrochelatase: cobA (GH266_17670); uroporphyrin-III C-methyltransferase: cobA (GH266_16385).
Precorrin 2 <=> Sirohydrochlorin. Precorrin 2 + NAD+ <=> Sirohydrochlorin + NADH + H+ (R03947, EC 1.3.1.76). Catalysed by uroporphyrin-III C-methyltransferase / precorrin-2 dehydrogenase / sirohydrochlorin ferrochelatase: cobA.
3-Phospho-D-glycerate <=> 3-Phosphonooxypyruvate. 3-Phospho-D-glycerate + NAD+ <=> 3-Phosphonooxypyruvate + NADH + H+ (R01513, EC 1.1.1.95). Catalysed by D-3-phosphoglycerate dehydrogenase / 2-oxoglutarate reductase: GH266_10005, serA (GH266_21700).
Glycerone phosphate <=> Methylglyoxal. Glycerone phosphate <=> Methylglyoxal + Orthophosphate (R01016, EC 4.2.3.3). Catalysed by methylglyoxal synthase: GH266_16855.
D-Ribose 5-phosphate <=> 5-Phospho-alpha-D-ribose 1-diphosphate. ATP + D-Ribose 5-phosphate <=> AMP + 5-Phospho-alpha-D-ribose 1-diphosphate (R01049, EC 2.7.6.1). Catalysed by ribose-phosphate pyrophosphokinase: prs (GH266_07530).
D-Lysine <=> 6-Amino-2-oxohexanoate. D-Lysine + 2-Oxo acid <=> 6-Amino-2-oxohexanoate + D-Amino acid (R02851, EC 2.6.1.21). Catalysed by D-alanine transaminase: GH266_01405.
L-Serine <=> O-Acetyl-L-serine. L-Serine + Acetyl-CoA <=> O-Acetyl-L-serine + CoA (R00586, EC 2.3.1.30). Catalysed by serine O-acetyltransferase: cysE (GH266_05365).
Hydrogen sulfide + O-Acetyl-L-serine <=> Acetate + L-Cysteine. O-Acetyl-L-serine + Hydrogen sulfide <=> L-Cysteine + Acetate (R00897, EC 2.5.1.47). Catalysed by cysteine synthase: cysK (GH266_13895), GH266_22035.
L-Serine <=> 5,10-Methylenetetrahydromethanopterin. L-Serine + 5,6,7,8-Tetrahydromethanopterin <=> 5,10-Methylenetetrahydromethanopterin + Glycine + H2O (R09099, EC 2.1.2.1). Catalysed by glycine hydroxymethyltransferase: GH266_00485.
2-Phospho-D-glycerate <=> 3-Phospho-D-glycerate (R01518, EC 5.4.2.11). Catalysed by 2,3-bisphosphoglycerate-dependent phosphoglycerate mutase: GH266_15275.
alpha-D-Glucose 6-phosphate <=> beta-D-Fructose 6-phosphate (R02740, EC 5.3.1.9). Catalysed by glucose-6-phosphate isomerase: GH266_06365.
Homogentisate <=> 4-Maleylacetoacetate. Homogentisate + Oxygen <=> 4-Maleylacetoacetate (R02519, EC 1.13.11.5). Catalysed by homogentisate 1,2-dioxygenase: GH266_13480.
4-Maleylacetoacetate <=> 4-Fumarylacetoacetate (R03181, EC 5.2.1.2). Catalysed by maleylacetoacetate isomerase: maiA (GH266_13935).
3-Fumarylpyruvate <=> Fumarate + Pyruvate. 3-Fumarylpyruvate + H2O <=> Fumarate + Pyruvate (R01085, EC 3.7.1.20). Catalysed by fumarylpyruvate hydrolase: GH266_03165, GH266_17335.
4-Hydroxybenzoate <=> Phenol. 4-Hydroxybenzoate <=> Phenol + CO2 (R01238, EC 4.1.1.61). Catalysed by flavin prenyltransferase: GH266_22510.
3,4-Dihydroxybenzoate <=> 3-Carboxy-cis,cis-muconate. 3,4-Dihydroxybenzoate + Oxygen <=> 3-Carboxy-cis,cis-muconate (R01631, EC 1.13.11.3). Catalysed by protocatechuate 3,4-dioxygenase, alpha subunit: pcaG (GH266_13560); protocatechuate 3,4-dioxygenase, beta subunit: pcaH (GH266_13565).
Formate <=> CO2. Formate + NAD+ <=> H+ + CO2 + NADH (R00519, EC 1.17.1.9). Catalysed by formate dehydrogenase major subunit: GH266_00170, GH266_09150; formate dehydrogenase iron-sulfur subunit: GH266_00175, GH266_09155; formate dehydrogenase subunit delta: GH266_09140; formate dehydrogenase subunit gamma: GH266_00185, GH266_09160.
4-Hydroxybenzoate <=> 3,4-Dihydroxybenzoate. 4-Hydroxybenzoate + Oxygen + NADPH + H+ <=> 3,4-Dihydroxybenzoate + NADP+ + H2O (R01298, EC 1.14.13.2). Catalysed by p-hydroxybenzoate 3-monooxygenase: pobA (GH266_13770).
2,3-Dihydroxytoluene <=> 2-Hydroxy-6-keto-2,4-heptadienoate. 2,3-Dihydroxytoluene + Oxygen <=> 2-Hydroxy-6-keto-2,4-heptadienoate (R04089, EC 1.13.11.2). Catalysed by catechol 2,3-dioxygenase: GH266_22135.
S-(Hydroxymethyl)glutathione <=> S-Formylglutathione. S-(Hydroxymethyl)glutathione + NAD+ <=> S-Formylglutathione + NADH + H+ (R06983, EC 1.1.1.284). Catalysed by S-(hydroxymethyl)glutathione dehydrogenase / alcohol dehydrogenase: GH266_06445.
S-Formylglutathione <=> Formate. S-Formylglutathione + H2O <=> Formate + Glutathione (R00527, EC 3.1.2.12). Catalysed by S-formylglutathione hydrolase: fghA (GH266_06460).
N-Methyl-L-glutamate <=> Formaldehyde. N-Methyl-L-glutamate + Acceptor + H2O <=> L-Glutamate + Formaldehyde + Reduced acceptor (R00609, EC 1.5.99.5). Catalysed by methylglutamate dehydrogenase subunit A: GH266_21810; methylglutamate dehydrogenase subunit B: GH266_21815; methylglutamate dehydrogenase subunit C: GH266_21820; methylglutamate dehydrogenase subunit D: GH266_21825.
D-Gluconic acid <=> 2-Keto-D-gluconic acid. D-Gluconic acid + FAD <=> 2-Keto-D-gluconic acid + FADH2 (R01741, EC 1.1.99.3). Catalysed by gluconate 2-dehydrogenase alpha chain: GH266_09000; gluconate 2-dehydrogenase gamma chain: GH266_09005.
2-Dehydro-3-deoxy-D-gluconate <=> (4S)-4,6-Dihydroxy-2,5-dioxohexanoate. 2-Dehydro-3-deoxy-D-gluconate + NAD+ <=> (4S)-4,6-Dihydroxy-2,5-dioxohexanoate + NADH + H+ (R01542, EC 1.1.1.127). Catalysed by 2-dehydro-3-deoxy-D-gluconate 5-dehydrogenase: kduD (GH266_08315).
L-Aspartate 4-semialdehyde <=> (2S,4S)-4-Hydroxy-2,3,4,5-tetrahydrodipicolinate. L-Aspartate 4-semialdehyde + Pyruvate <=> (2S,4S)-4-Hydroxy-2,3,4,5-tetrahydrodipicolinate + H2O (R10147, EC 4.3.3.7). Catalysed by 4-hydroxy-tetrahydrodipicolinate synthase: GH266_00335, GH266_03935, GH266_04295, GH266_08195.
5-Hydroxyectoine <=> (2S,3S)-2-Acetamido-3-hydroxy-4-aminobutyrate. 5-Hydroxyectoine + H2O <=> (2S,3S)-2-Acetamido-3-hydroxy-4-aminobutyrate (R13638, EC 3.5.4.44). Catalysed by ectoine hydrolase: doeA.
3-Hydroxypimeloyl-CoA <=> 3-Oxopimeloyl-CoA. 3-Hydroxypimeloyl-CoA + NAD+ <=> 3-Oxopimeloyl-CoA + NADH + H+ (R05305, EC 1.1.1.35). Catalysed by 3-hydroxyacyl-CoA dehydrogenase / enoyl-CoA hydratase / 3-hydroxybutyryl-CoA epimerase: GH266_04200, GH266_19240; 3-hydroxyacyl-CoA dehydrogenase: GH266_09620.
Xanthine <=> Urate. Xanthine + NAD+ + H2O <=> Urate + NADH + H+ (R02103, EC 1.17.1.4). Catalysed by xanthine dehydrogenase small subunit: xdhA (GH266_00905); xanthine dehydrogenase large subunit: xdhB (GH266_00910).
5-Hydroxyisourate <=> 5-Hydroxy-2-oxo-4-ureido-2,5-dihydro-1H-imidazole-5-carboxylate. 5-Hydroxyisourate + H2O <=> 5-Hydroxy-2-oxo-4-ureido-2,5-dihydro-1H-imidazole-5-carboxylate (R06601, EC 3.5.2.17). Catalysed by 5-hydroxyisourate hydrolase: uraH (GH266_00900).
(S)-Allantoin <=> Allantoate. (S)-Allantoin + H2O <=> Allantoate (R02425, EC 3.5.2.5). Catalysed by allantoinase: GH266_16080; allantoinase: puuE (GH266_22745).
Allantoate <=> (S)-Ureidoglycolate + Urea. Allantoate + H2O <=> (S)-Ureidoglycolate + Urea (R02422, EC 3.5.3.4). Catalysed by allantoicase: alc (GH266_11245).
Urea <=> HCO3- + Ammonia. Urea + 2 H2O <=> HCO3- + 2 Ammonia (R13420, EC 3.5.1.5). Catalysed by urease subunit alpha: ureC (GH266_11820); urease subunit beta: GH266_11810; urease subunit gamma: GH266_11805.
Ammonia <=> L-Glutamine. ATP + L-Glutamate + Ammonia <=> ADP + Orthophosphate + L-Glutamine (R00253, EC 6.3.1.2). Catalysed by glutamine synthetase: glnA (GH266_02945), GH266_13610, GH266_17755, GH266_17765.
(S)-Allantoin <=> (R)(-)-Allantoin (R03925, EC 5.1.99.3). Catalysed by allantoin racemase: GH266_14735.
Acrylic acid <=> Acrylamide. Acrylic acid + Ammonia <=> Acrylamide + H2O (R05551, EC 3.5.1.4). Catalysed by amidase: GH266_18055.
Acrylamide <=> Acrylonitrile. Acrylamide <=> Acrylonitrile + H2O (R05379, EC 4.2.1.84). Catalysed by nitrile hydratase subunit alpha: nthA (GH266_10585); nitrile hydratase subunit beta: nthB (GH266_10590).
3'-Phosphoadenylyl sulfate <=> Adenylyl sulfate. 3'-Phosphoadenylyl sulfate + H2O <=> Adenylyl sulfate + Orthophosphate (R00508, EC 3.1.3.7). Catalysed by 3'(2'), 5'-bisphosphate nucleotidase: cysQ (GH266_22300).
Sulfite <=> Sulfate. Sulfite + Oxygen + H2O <=> Sulfate + Hydrogen peroxide (R00533, EC 1.8.3.1). Catalysed by sulfite oxidase: GH266_12750.
O-Succinyl-L-homoserine + Hydrogen sulfide <=> L-Homocysteine + Succinate (R01288, EC 2.5.1.48, 2.5.1.-). Catalysed by cystathionine gamma-synthase: GH266_00105; O-succinylhomoserine sulfhydrylase: GH266_19090.
Hydrogen sulfide <=> Polysulfide. n Hydrogen sulfide + n Quinone <=> Polysulfide + n Hydroquinone (R10152, EC 1.8.5.4). Catalysed by sulfide:quinone oxidoreductase: GH266_08140.
Anthranilate <=> Anthraniloyl-CoA. ATP + Anthranilate + CoA <=> AMP + Diphosphate + Anthraniloyl-CoA (R00982, EC 6.2.1.32). Catalysed by 2-aminobenzoate-CoA ligase: GH266_21610.
Anthraniloyl-CoA <=> 2-Amino-5-oxocyclohex-1-enecarbonyl-CoA. Anthraniloyl-CoA + Oxygen + 2 NADH + 2 H+ <=> 2-Amino-5-oxocyclohex-1-enecarbonyl-CoA + H2O + 2 NAD+ (R03998, EC 1.14.13.40). Catalysed by anthraniloyl-CoA monooxygenase: GH266_21585.
Anthraniloyl-CoA <=> 2-Amino-5-oxocyclohex-1-enecarbonyl-CoA. Anthraniloyl-CoA + Oxygen + 2 NADPH + 2 H+ <=> 2-Amino-5-oxocyclohex-1-enecarbonyl-CoA + H2O + 2 NADP+ (R03999, EC 1.14.13.40). Catalysed by anthraniloyl-CoA monooxygenase: GH266_21585.
Thiosulfate <=> Sulfite. Thiosulfate + Cyanide ion <=> Sulfite + Thiocyanate (R01931, EC 2.8.1.1). Catalysed by thiosulfate/3-mercaptopyruvate sulfurtransferase: GH266_00065, sseA (GH266_22020).
D-Glucose 1-phosphate <=> UDP-glucose. UTP + D-Glucose 1-phosphate <=> Diphosphate + UDP-glucose (R00289, EC 2.7.7.9). Catalysed by UTP--glucose-1-phosphate uridylyltransferase: galU (GH266_00805).
UDP-glucose <=> UDP-glucuronate. UDP-glucose + H2O + 2 NAD+ <=> UDP-glucuronate + 2 NADH + 2 H+ (R00286, EC 1.1.1.22). Catalysed by UDPglucose 6-dehydrogenase: GH266_22295.
O-Phospho-L-serine <=> L-Serine. O-Phospho-L-serine + H2O <=> L-Serine + Orthophosphate (R00582, EC 3.1.3.3). Catalysed by phosphoserine phosphatase: serB (GH266_06490).
Ethanol <=> Acetaldehyde. Ethanol + NAD+ <=> Acetaldehyde + NADH + H+ (R00754, EC 1.1.1.1). Catalysed by alcohol dehydrogenase: GH266_08410; S-(hydroxymethyl)glutathione dehydrogenase / alcohol dehydrogenase: GH266_06445; alcohol dehydrogenase, propanol-preferring: GH266_22785.
D-Fructose 1-phosphate <=> Glycerone phosphate. D-Fructose 1-phosphate <=> Glycerone phosphate + D-Glyceraldehyde (R02568, EC 4.1.2.13). Catalysed by fructose-bisphosphate aldolase, class I: GH266_10140.
alpha-D-Glucose <=> beta-D-Glucose (R01602, EC 5.1.3.3). Catalysed by aldose 1-epimerase: GH266_16950.
beta-D-Glucose <=> D-Glucono-1,5-lactone. beta-D-Glucose + NAD+ <=> D-Glucono-1,5-lactone + NADH + H+ (R01520, EC 1.1.1.47). Catalysed by glucose 1-dehydrogenase: GH266_10210.
beta-D-Glucose <=> D-Glucono-1,5-lactone. beta-D-Glucose + NADP+ <=> D-Glucono-1,5-lactone + NADPH + H+ (R01521, EC 1.1.1.47). Catalysed by glucose 1-dehydrogenase: GH266_10210.
beta-D-Glucose <=> beta-D-Glucose 6-phosphate. ATP + beta-D-Glucose <=> ADP + beta-D-Glucose 6-phosphate (R01600, EC 2.7.1.2). Catalysed by glucokinase: glk (GH266_16850).
alpha-D-Glucose <=> alpha-D-Glucose 6-phosphate. ATP + alpha-D-Glucose <=> ADP + alpha-D-Glucose 6-phosphate (R01786, EC 2.7.1.2). Catalysed by glucokinase: glk.
D-Glucose 1-phosphate <=> alpha-D-Glucose 6-phosphate (R00959, EC 5.4.2.2). Catalysed by phosphomannomutase / phosphoglucomutase: GH266_22520.
myo-Inositol <=> 2,4,6/3,5-Pentahydroxycyclohexanone. myo-Inositol + NAD+ <=> 2,4,6/3,5-Pentahydroxycyclohexanone + NADH + H+ (R01183, EC 1.1.1.18). Catalysed by myo-inositol 2-dehydrogenase / D-chiro-inositol 1-dehydrogenase: GH266_02855, iolG (GH266_22555).
2,4,6/3,5-Pentahydroxycyclohexanone <=> 3D-3,5/4-Trihydroxycyclohexane-1,2-dione. 2,4,6/3,5-Pentahydroxycyclohexanone <=> 3D-3,5/4-Trihydroxycyclohexane-1,2-dione + H2O (R02782, EC 4.2.1.44). Catalysed by inosose dehydratase: iolE (GH266_22825).
3D-3,5/4-Trihydroxycyclohexane-1,2-dione <=> 5-Deoxy-D-glucuronate. 3D-3,5/4-Trihydroxycyclohexane-1,2-dione + H2O <=> 5-Deoxy-D-glucuronate (R08603, EC 3.7.1.22). Catalysed by 3D-(3,5/4)-trihydroxycyclohexane-1,2-dione acylhydrolase (decyclizing): iolD (GH266_22820).
5-Deoxy-D-glucuronate <=> 2-Deoxy-5-keto-D-gluconic acid (R08503, EC 5.3.1.30). Catalysed by 5-deoxy-glucuronate isomerase: iolB (GH266_22830).
2-Deoxy-5-keto-D-gluconic acid <=> 2-Deoxy-5-keto-D-gluconic acid 6-phosphate. 2-Deoxy-5-keto-D-gluconic acid + ATP <=> 2-Deoxy-5-keto-D-gluconic acid 6-phosphate + ADP (R05661, EC 2.7.1.92). Catalysed by 5-dehydro-2-deoxygluconokinase: iolC (GH266_22815).
D-Glucuronate <=> D-Fructuronate (R01482, EC 5.3.1.12). Catalysed by glucuronate isomerase: uxaC.
Pyridoxamine <=> Pyridoxal. Pyridoxamine + H2O + Oxygen <=> Pyridoxal + Ammonia + Hydrogen peroxide (R01710, EC 1.4.3.5). Catalysed by pyridoxamine 5'-phosphate oxidase: GH266_00795, pdxH (GH266_15080).
Pyridoxine <=> Pyridoxal. Pyridoxine + Oxygen <=> Pyridoxal + Hydrogen peroxide (R01711, EC 1.4.3.5). Catalysed by pyridoxamine 5'-phosphate oxidase: GH266_00795, pdxH.
L-Homoserine <=> O-Phospho-L-homoserine. ATP + L-Homoserine <=> ADP + O-Phospho-L-homoserine (R01771, EC 2.7.1.39). Catalysed by homoserine kinase type II: thrB (GH266_18410).
O-Phospho-L-homoserine <=> L-Threonine. O-Phospho-L-homoserine + H2O <=> L-Threonine + Orthophosphate (R01466, EC 4.2.3.1). Catalysed by threonine synthase: GH266_18385.
L-Threonine <=> Glycine. L-Threonine <=> Glycine + Acetaldehyde (R00751, EC 4.1.2.48). Catalysed by threonine aldolase: GH266_02870, GH266_10430.
L-Homoserine <=> L-Aspartate 4-semialdehyde. L-Homoserine + NAD+ <=> L-Aspartate 4-semialdehyde + NADH + H+ (R01773, EC 1.1.1.3). Catalysed by homoserine dehydrogenase: GH266_00715.
L-Homoserine <=> L-Aspartate 4-semialdehyde. L-Homoserine + NADP+ <=> L-Aspartate 4-semialdehyde + NADPH + H+ (R01775, EC 1.1.1.3). Catalysed by homoserine dehydrogenase: GH266_00715.
L-Homoserine <=> O-Succinyl-L-homoserine. Succinyl-CoA + L-Homoserine <=> CoA + O-Succinyl-L-homoserine (R01777, EC 2.3.1.46). Catalysed by homoserine O-acetyltransferase/O-succinyltransferase: GH266_11995.
2-Dehydro-3-deoxy-L-rhamnonate <=> 2,4-Diketo-3-deoxy-L-fuconate. 2-Dehydro-3-deoxy-L-rhamnonate + NAD+ <=> 2,4-Diketo-3-deoxy-L-fuconate + NADH + H+ (R11339, EC 1.1.1.401). Catalysed by 2-dehydro-3-deoxy-L-rhamnonate dehydrogenase (NAD+): GH266_15815.
2,4-Diketo-3-deoxy-L-fuconate <=> (S)-Lactate. 2,4-Diketo-3-deoxy-L-fuconate + H2O <=> (S)-Lactate + Pyruvate (R10691, EC 3.7.1.26). Catalysed by 2,4-didehydro-3-deoxy-L-rhamnonate hydrolase: GH266_09100, GH266_17330.
D-Mannonate <=> D-Fructuronate. D-Mannonate + NAD+ <=> D-Fructuronate + NADH + H+ (R02454, EC 1.1.1.57). Catalysed by fructuronate reductase: GH266_08320.
N-Succinyl-LL-2,6-diaminoheptanedioate <=> LL-2,6-Diaminoheptanedioate. N-Succinyl-LL-2,6-diaminoheptanedioate + H2O <=> Succinate + LL-2,6-Diaminoheptanedioate (R02734, EC 3.5.1.18). Catalysed by succinyl-diaminopimelate desuccinylase: GH266_14185, dapE (GH266_17100), GH266_21765.
LL-2,6-Diaminoheptanedioate <=> meso-2,6-Diaminoheptanedioate (R02735, EC 5.1.1.7). Catalysed by diaminopimelate epimerase: GH266_11900.
meso-2,6-Diaminoheptanedioate <=> L-Lysine. meso-2,6-Diaminoheptanedioate <=> L-Lysine + CO2 (R00451, EC 4.1.1.20). Catalysed by diaminopimelate decarboxylase: lysA (GH266_11720).
L-Fuculose 1-phosphate <=> (S)-Lactaldehyde + Glycerone phosphate. L-Fuculose 1-phosphate <=> Glycerone phosphate + (S)-Lactaldehyde (R02262, EC 4.1.2.17). Catalysed by L-fuculose-phosphate aldolase: GH266_11210.
2-Carboxy-2,5-dihydro-5-oxofuran-2-acetate <=> 3-Carboxy-cis,cis-muconate (R03307, EC 5.5.1.2). Catalysed by 3-carboxy-cis,cis-muconate cycloisomerase: GH266_13555.
2-Carboxy-2,5-dihydro-5-oxofuran-2-acetate <=> 2-Oxo-2,3-dihydrofuran-5-acetate. 2-Carboxy-2,5-dihydro-5-oxofuran-2-acetate <=> 2-Oxo-2,3-dihydrofuran-5-acetate + CO2 (R03470, EC 4.1.1.44). Catalysed by 4-carboxymuconolactone decarboxylase: pcaC (GH266_13570), GH266_19590, GH266_21085.
3-Hydroxy-3-(4-methylpent-3-en-1-yl)glutaryl-CoA <=> 7-Methyl-3-oxo-6-octenoyl-CoA. 3-Hydroxy-3-(4-methylpent-3-en-1-yl)glutaryl-CoA <=> 7-Methyl-3-oxo-6-octenoyl-CoA + Acetate (R08090, EC 4.1.3.4). Catalysed by hydroxymethylglutaryl-CoA lyase: GH266_20405.
(2E)-5-Methylhexa-2,4-dienoyl-CoA <=> 3-Hydroxy-5-methylhex-4-enoyl-CoA. (2E)-5-Methylhexa-2,4-dienoyl-CoA + H2O <=> 3-Hydroxy-5-methylhex-4-enoyl-CoA (R08093, EC 4.2.1.17). Catalysed by enoyl-CoA hydratase: GH266_15560; 3-hydroxyacyl-CoA dehydrogenase / enoyl-CoA hydratase / 3-hydroxybutyryl-CoA epimerase: GH266_04200, GH266_19240.
3-Hydroxy-5-methylhex-4-enoyl-CoA <=> 5-Methyl-3-oxo-4-hexenoyl-CoA. 3-Hydroxy-5-methylhex-4-enoyl-CoA + NAD+ <=> 5-Methyl-3-oxo-4-hexenoyl-CoA + NADH + H+ (R08094, EC 1.1.1.35). Catalysed by 3-hydroxyacyl-CoA dehydrogenase / enoyl-CoA hydratase / 3-hydroxybutyryl-CoA epimerase: GH266_04200, GH266_19240.
2-Aminoethylphosphonate <=> Phosphonoacetaldehyde. 2-Aminoethylphosphonate + Pyruvate <=> Phosphonoacetaldehyde + L-Alanine (R04152, EC 2.6.1.37). Catalysed by 2-aminoethylphosphonate-pyruvate transaminase: GH266_09705.
O-Phospho-L-serine <=> 3-Phosphonooxypyruvate. O-Phospho-L-serine + 2-Oxoglutarate <=> 3-Phosphonooxypyruvate + L-Glutamate (R04173, EC 2.6.1.52). Catalysed by phosphoserine aminotransferase: GH266_10010.
2,3,4,5-Tetrahydrodipicolinate <=> (2S,4S)-4-Hydroxy-2,3,4,5-tetrahydrodipicolinate. 2,3,4,5-Tetrahydrodipicolinate + NAD+ + H2O <=> (2S,4S)-4-Hydroxy-2,3,4,5-tetrahydrodipicolinate + NADH + H+ (R04198, EC 1.17.1.8). Catalysed by 4-hydroxy-tetrahydrodipicolinate reductase: GH266_15270.
2,3,4,5-Tetrahydrodipicolinate <=> (2S,4S)-4-Hydroxy-2,3,4,5-tetrahydrodipicolinate. 2,3,4,5-Tetrahydrodipicolinate + NADP+ + H2O <=> (2S,4S)-4-Hydroxy-2,3,4,5-tetrahydrodipicolinate + NADPH + H+ (R04199, EC 1.17.1.8). Catalysed by 4-hydroxy-tetrahydrodipicolinate reductase: GH266_15270.
Protoanemonin <=> cis-Acetylacrylate. Protoanemonin + H2O <=> cis-Acetylacrylate (R05510, EC 3.1.1.45). Catalysed by carboxymethylenebutenolidase: GH266_07825.
2,3,4,5-Tetrahydrodipicolinate <=> N-Succinyl-2-L-amino-6-oxoheptanedioate. Succinyl-CoA + 2,3,4,5-Tetrahydrodipicolinate + H2O <=> CoA + N-Succinyl-2-L-amino-6-oxoheptanedioate (R04365, EC 2.3.1.117). Catalysed by 2,3,4,5-tetrahydropyridine-2,6-dicarboxylate N-succinyltransferase: dapD (GH266_17115).
N-Succinyl-LL-2,6-diaminoheptanedioate <=> N-Succinyl-2-L-amino-6-oxoheptanedioate. N-Succinyl-LL-2,6-diaminoheptanedioate + 2-Oxoglutarate <=> N-Succinyl-2-L-amino-6-oxoheptanedioate + L-Glutamate (R04475, EC 2.6.1.17). Catalysed by acetylornithine/N-succinyldiaminopimelate aminotransferase: GH266_18965; N-succinyldiaminopimelate aminotransferase: GH266_20950.
cis-4-Carboxymethylenebut-2-en-4-olide <=> 2-Maleylacetate. cis-4-Carboxymethylenebut-2-en-4-olide + H2O <=> 2-Maleylacetate (R03893, EC 3.1.1.45). Catalysed by carboxymethylenebutenolidase: GH266_07825.
3-Sulfocatechol <=> 2-Hydroxymuconate. 3-Sulfocatechol + Oxygen + H2O <=> 2-Hydroxymuconate + Sulfite (R07795, EC 1.13.11.2). Catalysed by catechol 2,3-dioxygenase: GH266_22135.
Chloroacetaldehyde <=> Chloroacetic acid. Chloroacetaldehyde + NAD+ + H2O <=> Chloroacetic acid + NADH + H+ (R05286, EC 1.2.1.3). Catalysed by aldehyde dehydrogenase (NAD+): GH266_08445, GH266_14675.
Chloroacetic acid <=> Glycolate. Chloroacetic acid + H2O <=> Glycolate + Hydrochloric acid (R05287, EC 3.8.1.2, 3.8.1.3). Catalysed by 2-haloacid dehalogenase: GH266_16960, GH266_17665, GH266_21005; haloacetate dehalogenase: GH266_18315.
trans-3-Chloro-2-propene-1-ol <=> trans-3-Chloroallyl aldehyde. trans-3-Chloro-2-propene-1-ol + NAD+ <=> trans-3-Chloroallyl aldehyde + NADH + H+ (R05233, EC 1.1.1.1). Catalysed by alcohol dehydrogenase: GH266_08410; S-(hydroxymethyl)glutathione dehydrogenase / alcohol dehydrogenase: GH266_06445; alcohol dehydrogenase, propanol-preferring: GH266_22785.
trans-3-Chloroallyl aldehyde <=> trans-3-Chloroacrylic acid. trans-3-Chloroallyl aldehyde + H2O <=> trans-3-Chloroacrylic acid + 2 H+ (R05237, EC 1.2.1.3). Catalysed by aldehyde dehydrogenase (NAD+): GH266_08445, GH266_14675.
cis-3-Chloro-2-propene-1-ol <=> cis-3-Chloroallyl aldehyde. cis-3-Chloro-2-propene-1-ol + NAD+ <=> cis-3-Chloroallyl aldehyde + NADH + H+ (R05234, EC 1.1.1.1). Catalysed by alcohol dehydrogenase: GH266_08410; S-(hydroxymethyl)glutathione dehydrogenase / alcohol dehydrogenase: GH266_06445; alcohol dehydrogenase, propanol-preferring: GH266_22785.
cis-3-Chloroallyl aldehyde <=> cis-3-Chloroacrylic acid. cis-3-Chloroallyl aldehyde + H2O <=> cis-3-Chloroacrylic acid + 2 H+ (R05238, EC 1.2.1.3). Catalysed by aldehyde dehydrogenase (NAD+): GH266_08445, GH266_14675.
Fluorene <=> Fluoren-9-ol. Fluorene + Oxygen + NADH + H+ <=> Fluoren-9-ol + NAD+ + H2O (R05422, EC 1.14.12.12, 1.14.12.-). Catalysed by naphthalene 1,2-dioxygenase ferredoxin reductase component: GH266_12635.
Fluorene <=> (+)-(3S,4R)-cis-3,4-Dihydroxy-3,4-dihydrofluorene. Fluorene + Oxygen + NADH + H+ <=> (+)-(3S,4R)-cis-3,4-Dihydroxy-3,4-dihydrofluorene + NAD+ (R05423, EC 1.14.12.12). Catalysed by naphthalene 1,2-dioxygenase ferredoxin reductase component: GH266_12635.
Ethylbenzene <=> Styrene. Ethylbenzene <=> Styrene + 2 H+ (R05424, EC 1.14.12.12). Catalysed by naphthalene 1,2-dioxygenase ferredoxin reductase component: GH266_12635.
3-Vinylcatechol <=> 2-Hydroxy-6-oxoocta-2,4,7-trienoate. 3-Vinylcatechol + Oxygen <=> 2-Hydroxy-6-oxoocta-2,4,7-trienoate (R05404, EC 1.13.11.2). Catalysed by catechol 2,3-dioxygenase: GH266_22135.
Ethylbenzene <=> (S)-1-Phenylethanol. Ethylbenzene + Oxygen + NADH + H+ <=> (S)-1-Phenylethanol + NAD+ + H2O (R05425, EC 1.14.12.12). Catalysed by naphthalene 1,2-dioxygenase ferredoxin reductase component: GH266_12635.
Acetophenone <=> 2-Hydroxyacetophenone. 2 Acetophenone + Oxygen <=> 2 2-Hydroxyacetophenone (R05427, EC 1.14.12.12). Catalysed by naphthalene 1,2-dioxygenase ferredoxin reductase component: GH266_12635.
(S)-1-Phenylethanol <=> Acetophenone. (S)-1-Phenylethanol + Oxygen + NADH + H+ <=> Acetophenone + NAD+ + 2 H2O (R05426, EC 1.14.12.12). Catalysed by naphthalene 1,2-dioxygenase ferredoxin reductase component: GH266_12635.
3-(3-Hydroxyphenyl)propanoic acid <=> 3-(2,3-Dihydroxyphenyl)propanoate. 3-(3-Hydroxyphenyl)propanoic acid + Oxygen + NADH + H+ <=> 3-(2,3-Dihydroxyphenyl)propanoate + H2O + NAD+ (R06786, EC 1.14.13.127). Catalysed by 3-(3-hydroxy-phenyl)propionate hydroxylase: GH266_13460.
Phenylpropanoate <=> cis-3-(Carboxy-ethyl)-3,5-cyclo-hexadiene-1,2-diol. Phenylpropanoate + Oxygen + NADH + H+ <=> cis-3-(Carboxy-ethyl)-3,5-cyclo-hexadiene-1,2-diol + NAD+ (R06782, EC 1.14.12.19). Catalysed by 3-phenylpropionate/trans-cinnamate dioxygenase ferredoxin reductase component: GH266_11180.
4-Chlorocatechol <=> 5-Chloro-2-hydroxymuconic semialdehyde. 4-Chlorocatechol + Oxygen <=> 5-Chloro-2-hydroxymuconic semialdehyde (R05406, EC 1.13.11.2). Catalysed by catechol 2,3-dioxygenase: GH266_22135.
cis-2-Chloro-4-carboxymethylenebut-2-en-1,4-olide <=> 2-Chloromaleylacetate. cis-2-Chloro-4-carboxymethylenebut-2-en-1,4-olide + H2O <=> 2-Chloromaleylacetate (R05511, EC 3.1.1.45). Catalysed by carboxymethylenebutenolidase: GH266_07825.
trans-4-Carboxymethylenebut-2-en-4-olide <=> 2-Maleylacetate. trans-4-Carboxymethylenebut-2-en-4-olide + H2O <=> 2-Maleylacetate (R06838, EC 3.1.1.45). Catalysed by carboxymethylenebutenolidase: GH266_07825.
D-Mannonate <=> 2-Dehydro-3-deoxy-D-gluconate. D-Mannonate <=> 2-Dehydro-3-deoxy-D-gluconate + H2O (R05606, EC 4.2.1.8). Catalysed by mannonate dehydratase: uxuA (GH266_08325).
2,5-Dichloro-carboxymethylenebut-2-en-4-olide <=> 2,5-Dichloro-4-oxohex-2-enedioate. 2,5-Dichloro-carboxymethylenebut-2-en-4-olide + H2O <=> 2,5-Dichloro-4-oxohex-2-enedioate (R06835, EC 3.1.1.45). Catalysed by carboxymethylenebutenolidase: GH266_07825.
4-Hydroxyphenacyl alcohol <=> 4-Hydroxybenzoate. 4-Hydroxyphenacyl alcohol + Oxygen <=> 4-Hydroxybenzoate + Formate (R01305, EC 1.13.11.41). Catalysed by 2,4'-dihydroxyacetophenone dioxygenase: GH266_07020.
1-Methylnaphthalene <=> cis-1,2-Dihydroxy-1,2-dihydro-8-methylnaphthalene. 1-Methylnaphthalene + Oxygen + NADH + H+ <=> cis-1,2-Dihydroxy-1,2-dihydro-8-methylnaphthalene + NAD+ (R06909, EC 1.14.12.12). Catalysed by naphthalene 1,2-dioxygenase ferredoxin reductase component: GH266_12635.
1-Hydroxymethylnaphthalene <=> 1-Naphthaldehyde. 1-Hydroxymethylnaphthalene + NAD+ <=> 1-Naphthaldehyde + NADH + H+ (R06917, EC 1.1.1.1). Catalysed by alcohol dehydrogenase: GH266_08410; S-(hydroxymethyl)glutathione dehydrogenase / alcohol dehydrogenase: GH266_06445; alcohol dehydrogenase, propanol-preferring: GH266_22785.
(2-Naphthyl)methanol <=> 2-Naphthaldehyde. (2-Naphthyl)methanol + NAD+ <=> 2-Naphthaldehyde + NADH + H+ (R06927, EC 1.1.1.1). Catalysed by alcohol dehydrogenase: GH266_08410; S-(hydroxymethyl)glutathione dehydrogenase / alcohol dehydrogenase: GH266_06445; alcohol dehydrogenase, propanol-preferring: GH266_22785.
(2-Naphthyl)methanol <=> cis-1,2-Dihydroxy-1,2-dihydro-7-hydroxymethylnaphthalene. (2-Naphthyl)methanol + Oxygen + NADH + H+ <=> cis-1,2-Dihydroxy-1,2-dihydro-7-hydroxymethylnaphthalene + NAD+ (R06930, EC 1.14.12.12). Catalysed by naphthalene 1,2-dioxygenase ferredoxin reductase component: GH266_12635.
2-Methylnaphthalene <=> cis-1,2-Dihydroxy-1,2-dihydro-7-methylnaphthalene. 2-Methylnaphthalene + Oxygen + NADH + H+ <=> cis-1,2-Dihydroxy-1,2-dihydro-7-methylnaphthalene + NAD+ (R06937, EC 1.14.12.12). Catalysed by naphthalene 1,2-dioxygenase ferredoxin reductase component: GH266_12635.
Phenylacetonitrile <=> 2-Phenylacetamide. Phenylacetonitrile + H2O <=> 2-Phenylacetamide (R07854, EC 4.2.1.84). Catalysed by nitrile hydratase subunit alpha: nthA; nitrile hydratase subunit beta: nthB.
2-Phenylacetamide <=> Phenylacetic acid. 2-Phenylacetamide + H2O <=> Phenylacetic acid + Ammonia (R02540, EC 3.5.1.4). Catalysed by amidase: GH266_18055.
Anthracene <=> Anthracene-cis-1,2-dihydrodiol. Anthracene + Oxygen + NADH + H+ <=> Anthracene-cis-1,2-dihydrodiol + NAD+ (R07704, EC 1.14.12.12). Catalysed by naphthalene 1,2-dioxygenase ferredoxin reductase component: GH266_12635.
Nitrobenzene <=> Catechol. Nitrobenzene + Oxygen + NADH + H+ <=> Catechol + Nitrite + NAD+ (R07706, EC 1.14.12.23). Catalysed by naphthalene 1,2-dioxygenase ferredoxin reductase component: GH266_12635.
Bromoxynil <=> 3,5-Dibromo-4-hydroxybenzamide. Bromoxynil + H2O <=> 3,5-Dibromo-4-hydroxybenzamide (R07780, EC 4.2.1.84). Catalysed by nitrile hydratase subunit alpha: nthA; nitrile hydratase subunit beta: nthB.
Benzonitrile <=> Benzamide. Benzonitrile + H2O <=> Benzamide (R05596, EC 4.2.1.84). Catalysed by nitrile hydratase subunit alpha: nthA; nitrile hydratase subunit beta: nthB.
Benzamide <=> Benzoate. Benzamide + H2O <=> Benzoate + Ammonia (R05590, EC 3.5.1.4). Catalysed by amidase: GH266_18055.
Trinitrotoluene <=> 4-Hydroxylamino-2,6-dinitrotoluene. Trinitrotoluene + 2 NADPH + 2 H+ <=> 4-Hydroxylamino-2,6-dinitrotoluene + 2 NADP+ + H2O (R08014, EC 1.-.-.-). Catalysed by N-ethylmaleimide reductase: GH266_17135.
Trinitrotoluene <=> 4-Hydroxylamino-2,6-dinitrotoluene. Trinitrotoluene + 2 NADH + 2 H+ <=> 4-Hydroxylamino-2,6-dinitrotoluene + 2 NAD+ + H2O (R08017, EC 1.-.-.-). Catalysed by N-ethylmaleimide reductase: GH266_17135.
Trinitrotoluene <=> 2-Hydroxylamino-4,6-dinitrotoluene. Trinitrotoluene + 2 NADH + 2 H+ <=> 2-Hydroxylamino-4,6-dinitrotoluene + 2 NAD+ + H2O (R08042, EC 1.-.-.-). Catalysed by N-ethylmaleimide reductase: GH266_17135.
5-Fluoromuconolactone <=> 2-Maleylacetate. 5-Fluoromuconolactone + H2O <=> 2-Maleylacetate + Hydrofluoric acid (R08120, EC 3.1.1.45). Catalysed by carboxymethylenebutenolidase: GH266_07825.
4-Fluoromuconolactone <=> 2-Maleylacetate. 4-Fluoromuconolactone + H2O <=> 2-Maleylacetate + Hydrofluoric acid (R08121, EC 3.1.1.45). Catalysed by carboxymethylenebutenolidase: GH266_07825.
2,3,5-Trichlorodienelactone <=> 2,3,5-Trichloromaleylacetate. 2,3,5-Trichlorodienelactone + H2O <=> 2,3,5-Trichloromaleylacetate (R09136, EC 3.1.1.45). Catalysed by carboxymethylenebutenolidase: GH266_07825.
Benzo[a]pyrene <=> Benzo[a]pyrene-cis-9,10-dihydrodiol. Benzo[a]pyrene + Oxygen + NADH + H+ <=> Benzo[a]pyrene-cis-9,10-dihydrodiol + NAD+ (R09159, EC 1.14.12.12). Catalysed by naphthalene 1,2-dioxygenase ferredoxin reductase component: GH266_12635.
3-Chloro-2-methyldienelactone <=> 3-Chloro-2-methylmaleylacetate. 3-Chloro-2-methyldienelactone + H2O <=> 3-Chloro-2-methylmaleylacetate (R09220, EC 3.1.1.45). Catalysed by carboxymethylenebutenolidase: GH266_07825.
2-Chloro-5-methyl-cis-dienelactone <=> 2-Chloro-5-methylmaleylacetate. 2-Chloro-5-methyl-cis-dienelactone + H2O <=> 2-Chloro-5-methylmaleylacetate (R09222, EC 3.1.1.45). Catalysed by carboxymethylenebutenolidase: GH266_07825.
2,4-Dinitrotoluene <=> 4-Methyl-5-nitrocatechol. 2,4-Dinitrotoluene + NADH + Oxygen + H+ <=> 4-Methyl-5-nitrocatechol + NAD+ + Nitrite (R09233, EC 1.14.12.24). Catalysed by naphthalene 1,2-dioxygenase ferredoxin reductase component: GH266_12635.
1D-chiro-Inositol <=> 1-Keto-D-chiro-inositol. 1D-chiro-Inositol + NAD+ <=> 1-Keto-D-chiro-inositol + NADH + H+ (R09951, EC 1.1.1.369). Catalysed by myo-inositol 2-dehydrogenase / D-chiro-inositol 1-dehydrogenase: GH266_02855, iolG.
(2R)-2-Hydroxy-4-(methylsulfanyl)butanoate <=> (2R)-4-(Dimethylsulfaniumyl)-2-hydroxybutanoate. S-Adenosyl-L-methionine + (2R)-2-Hydroxy-4-(methylsulfanyl)butanoate <=> S-Adenosyl-L-homocysteine + (2R)-4-(Dimethylsulfaniumyl)-2-hydroxybutanoate (R12666, EC 2.1.1.373). Catalysed by 2-hydroxy-4-(methylsulfanyl)butanoate S-methyltransferase: GH266_11265.

[Other genes on the map]
kduI (GH266_08310): 5-dehydro-4-deoxy-D-glucuronate isomerase [K01815; EC 5.3.1.17]
prpB (GH266_15810): methylisocitrate lyase [K03417; EC 4.1.3.30]
GH266_06160: 2Fe-2S iron-sulfur cluster binding domain-containing protein [K04755]
GH266_08305: cupin domain-containing protein [K26933; EC 4.2.99.25]

This pathway is Microbial metabolism in diverse environments - Stappia indica.
KEGG pathway siw01120

[Modules complete in this genome]
Pentose phosphate pathway, non-oxidative phase, fructose-6P => ribose-5P (M00007)
Sulfur oxidation, SOX system, thiosulfate => sulfate (M00595)
CAM (Crassulacean acid metabolism), light (M00169)

[Related pathways]
Glycolysis / Gluconeogenesis; Citrate cycle (TCA cycle); Pentose phosphate pathway; Fructose and mannose metabolism; Ascorbate and aldarate metabolism; Purine metabolism; Glycine, serine and threonine metabolism; Lysine biosynthesis; Lysine degradation; Tyrosine metabolism; Phenylalanine metabolism; Chlorocyclohexane and chlorobenzene degradation; Benzoate degradation; Fluorobenzoate degradation; Phosphonate and phosphinate metabolism; Inositol phosphate metabolism; Pyruvate metabolism; Dioxin degradation; Xylene degradation; Toluene degradation; Polycyclic aromatic hydrocarbon degradation; Chloroalkane and chloroalkene degradation; Naphthalene degradation; Aminobenzoate degradation; Glyoxylate and dicarboxylate metabolism; Nitrotoluene degradation; Ethylbenzene degradation; Styrene degradation; Methane metabolism; Vitamin B6 metabolism; Nicotinate and nicotinamide metabolism; Pinene, camphor and geraniol degradation; Nitrogen metabolism; Sulfur metabolism; Caprolactam degradation
